One subsystem of 65058.66 (emmamglass/Bacterial_Pathogens_GENRE_Database), a genome-scale metabolic model of Corynebacterium ulcerans: 9 reactions and 12 genes.
The model file names no subsystems; reactions are grouped by the subsystem or pathway that their identifiers have in BiGG, VMH, KEGG or MetaCyc, so a group may be only a fragment of its pathway.
Identifiers like cue:CULC0102_2015 are KEGG genes, often of other species, which seem to stand in for this genome's matching genes.

1. 6-Methylthiopurine 5'-Monophosphate Ribonucleotide:Diphosphate Phospho-D-Ribosyltransferase, EC 2.4.2.8
   PRPP + 6-Methylmercaptopurine <=> 6-Methylthioinosine-5'-monophosphate + PPi + H+  (cytosol)
   Genes: cue:CULC0102_2015

2. 6-Thioinosine 5'-Monophosphate:Diphosphate Phospho-D-Ribosyltransferase, EC 2.4.2.8
   Mercaptopurine + PRPP <=> 6-Thioinosine 5'-monophosphate + PPi + H+  (cytosol)
   Genes: cue:CULC0102_2015

3. 6-thioinosine 5'-monophosphate:NAD+ oxidoreductase, EC 1.1.1.205
   H2O + NAD + 6-Thioinosine 5'-monophosphate <=> 6-Thioxanthine 5'-monophosphate + NADH + H+  (cytosol)
   Genes: cuc:CULC809_00471 or cul:CULC22_01572 or ipi:CEW91_09745 or cau:Caur_0616 or cul:CULC22_00477

4. 6-Thioxanthine 5'-Monophosphate:L-Glutamine Amido-Ligase (Amp-Forming), EC 6.3.5.2
   H2O + ATP + L-Glutamine + 6-Thioxanthine 5'-monophosphate <=> 6-Thioguanosine monophosphate + PPi + AMP + L-Glutamate + 3 H+  (cytosol)
   Genes: cul:CULC22_01152 or cuc:CULC809_00474

5. 6-Thioguanosine Monophosphate:Diphosphate Phospho-D-Ribosyltransferase, EC 2.4.2.8
   Thioguanine + PRPP <=> 6-Thioguanosine monophosphate + PPi + H+  (cytosol)
   Genes: cue:CULC0102_2015

6. ATP:5-fluorouridine 5'-phosphotransferase, EC 2.7.1.48
   5-Fluorouridine + ATP <=> 5-Fluorouridine monophosphate + ADP + H+  (cytosol)
   Genes: dva:DAD186_15460

7. 5'-deoxy-5-fluorocytidine aminohydrolase, EC 3.5.4.5
   5'-Deoxy-5-fluorocytidine + H2O + H+ <=> Doxifluridine + NH3  (cytosol)
   Genes: cul:CULC22_02225 or dau:Daud_2046

8. 5'-deoxy-5-fluorouridine:phosphate deoxy-alpha-D-ribosyltransferase, EC 2.4.2.4
   5-FU + 5-Deoxyribose-1-phosphate => Phosphate + Doxifluridine  (cytosol)
   Genes: cun:Cul210932_2202

9. 5-fluorodeoxyuridine:phosphate deoxy-alpha-D-ribosyltransferase, EC 2.4.2.4
   deoxyribose-1-phosphate + 5-FU => Floxuridine + Phosphate  (cytosol)
   Genes: cun:Cul210932_2202

Subsystem: Drug metabolism - other enzymes